Histidine metabolism in Porphyromonas endodontalis ATCC 35406
Subsystem of AGORA 1.03 Porphyromonas endodontalis ATCC 35406, a genome-scale metabolic model of Porphyromonas endodontalis ATCC 35406. It holds 4 reactions and 4 genes.

reaction | equation | compartment | EC | gene rule | PMID
Histidase | L-histidine → Ammonium + Urocanate | cytosol | - | g.2242.peg.1678 | -
Urocanase | Water + Urocanate → 4-Imidazolone-5-propanoate | cytosol | 4.2.1.49 | g.2242.peg.1690 | -
Imidazolonepropionase | 4-Imidazolone-5-propanoate + Water → N-Formimidoyl-L-glutamate + proton | cytosol | 3.5.2, 3.5.2.7 | g.2242.peg.1084 | -
formimidoylglutamase | N-Formimidoyl-L-glutamate + Water + proton → Formamide + L-glutamate(1-) | cytosol | 3.5.3.8 | g.2242.peg.349 | -